AGORA2 Salmonella enterica subsp enterica serovar Enteritidis str CVM 69 4941: Unassigned
Organism: Salmonella enterica subsp enterica serovar Enteritidis str CVM 69 4941
6 reactions and 12 genes.

reaction | equation | compartment | EC | gene rule | PMID
Oxaloacetate Decarboxylase | proton + Oxaloacetate => Carbon dioxide + Pyruvate | cytosol | 1.1.1.38, 1.1.1.40, 4.1.1.-, 4.1.1.3 | (SEEE4941_RS30585 or SEEE4941_RS26860 or SEEE4941_RS24500) or (SEEE4941_RS44075 or SEEE4941_RS24490 or SEEE4941_RS24495) or SEEE4941_RS40385 | -
Propanoate:CoA ligase (AMP-forming) irreversible | ATP + proton + Propionate => Propinol adenylate + Diphosphate | cytosol | - | SEEE4941_RS26150 | -
Propinol Adenylate:Coa Ligase (AMP-Forming) Ec:6.2.1.17 Ec:6.2.1.1 | Propinol adenylate + Coenzyme A <=> AMP + proton + Propanoyl-CoA | cytosol | 6.2.1.17 | SEEE4941_RS26150 | -
ATP:(R)-Glycerate 3-Phosphotransferase Ec:2.7.1.31 | ATP + D-glycerate => 3-Phospho-D-glycerate + ADP + proton | cytosol | 2.7.1.31 | SEEE4941_RS27660 or SEEE4941_RS45380 or SEEE4941_RS31895 | -
Isocitrate:NADP+ Oxidoreductase (Decarboxylating) Ec:1.1.1.42 | Isocitrate + Nicotinamide adenine dinucleotide phosphate <=> oxalatosuccinate(3-) + proton + Nicotinamide adenine dinucleotide phosphate - reduced | cytosol | 1.1.1.42 | SEEE4941_RS27950 | -
Oxalosuccinate:NADP+ Oxidoreductase (Decarboxylating) Ec:1.1.1.42 | oxalatosuccinate(3-) + proton => 2-Oxoglutarate + Carbon dioxide | cytosol | 1.1.1.42 | SEEE4941_RS27950 | -